Path2Models BMID000000142243: genome-scale metabolic model of Desulfitobacterium dichloroeliminans (strain LMG P-21439 / DCA1)
Generated automatically from KEGG and MetaCyc with the SuBliMinaL Toolbox for the Path2Models project (PMID 24180668). The file also holds 798 placeholder transport steps without genes, one for each metabolite, which are not listed.

The model has 781 reactions, 1538 metabolites and 502 genes. Metabolites by compartment: intracellular 753, extracellular 752, biomass 33.
The model assigns no subsystems; reactions are grouped by the KEGG pathway of their KEGG reaction, so a group may be only a fragment of its pathway. Arrows are two-way because the pipeline did not curate directions.

Subsystems (reactions, genes):
- Purine metabolism: 75, 52
- Pyrimidine metabolism: 64, 43
- Fatty acid biosynthesis: 42, 13
- Porphyrin and chlorophyll metabolism: 41, 31
- Glycolysis / Gluconeogenesis: 36, 34
- Pyruvate metabolism: 31, 37
- Carbon fixation pathways in prokaryotes: 29, 56
- Arginine and proline metabolism: 29, 25
- Cysteine and methionine metabolism: 28, 29
- Methane metabolism: 27, 40
- Aminoacyl-tRNA biosynthesis: 26, 29
- Citrate cycle (TCA cycle): 25, 27
- Alanine, aspartate and glutamate metabolism: 25, 25
- Amino sugar and nucleotide sugar metabolism: 24, 21
- Valine, leucine and isoleucine biosynthesis: 24, 15
- Phenylalanine, tyrosine and tryptophan biosynthesis: 24, 16
- Glycine, serine and threonine metabolism: 22, 26
- Glyoxylate and dicarboxylate metabolism: 21, 31
- Nitrogen metabolism: 20, 18
- Carbon fixation in photosynthetic organisms: 19, 21
- Pantothenate and CoA biosynthesis: 19, 19
- Reactions with no subsystem: 18, 40
- One carbon pool by folate: 18, 13
- Pentose phosphate pathway: 17, 18
- Terpenoid backbone biosynthesis: 17, 17
- Lysine biosynthesis: 17, 17
- Nicotinate and nicotinamide metabolism: 16, 12
- Glycerophospholipid metabolism: 14, 11
- Peptidoglycan biosynthesis: 14, 11
- Folate biosynthesis: 13, 8
- Starch and sucrose metabolism: 12, 13
- Valine, leucine and isoleucine degradation: 11, 10
- Fatty acid degradation: 11, 10
- Histidine metabolism: 10, 10
- Vitamin B6 metabolism: 10, 6
- Galactose metabolism: 9, 7
- Butanoate metabolism: 9, 21
- Propanoate metabolism: 9, 16
- Ubiquinone and other terpenoid-quinone biosynthesis: 9, 5
- Phenylalanine metabolism: 9, 7
- Riboflavin metabolism: 9, 5
- Biotin metabolism: 9, 9
- Glycerolipid metabolism: 8, 8
- Fructose and mannose metabolism: 7, 7
- Fatty acid elongation: 7, 5
- Glutathione metabolism: 7, 3
- Taurine and hypotaurine metabolism: 6, 11
- D-Glutamine and D-glutamate metabolism: 6, 11
- Selenocompound metabolism: 6, 9
- Streptomycin biosynthesis: 6, 9
- Biosynthesis of unsaturated fatty acids: 5, 8
- Lysine degradation: 5, 10
- Tryptophan metabolism: 5, 10
- Cyanoamino acid metabolism: 5, 5
- C5-Branched dibasic acid metabolism: 5, 10
- Thiamine metabolism: 5, 3
- Benzoate degradation: 4, 10
- Tyrosine metabolism: 4, 4
- Polyketide sugar unit biosynthesis: 4, 7
- Pentose and glucuronate interconversions: 3, 4
- Sulfur metabolism: 3, 4
- Glucosinolate biosynthesis: 3, 1
- beta-Alanine metabolism: 3, 3
- D-Arginine and D-ornithine metabolism: 3, 1
- D-Alanine metabolism: 3, 4
- Novobiocin biosynthesis: 2, 3
- Isoquinoline alkaloid biosynthesis: 2, 2
- Tropane, piperidine and pyridine alkaloid biosynthesis: 2, 2
- Phosphonate and phosphinate metabolism: 2, 2
- Chloroalkane and chloroalkene degradation: 2, 2
- Naphthalene degradation: 2, 2
- Nitrotoluene degradation: 2, 19
- Lipoic acid metabolism: 2, 1
- Retinol metabolism: 2, 2
- Inositol phosphate metabolism: 1, 1
- Synthesis and degradation of ketone bodies: 1, 4
- Caprolactam degradation: 1, 2
- Dioxin degradation: 1, 2
- Butirosin and neomycin biosynthesis: 1, 1
- Biosynthesis of vancomycin group antibiotics: 1, 2
- Tetracycline biosynthesis: 1, 3
- Aflatoxin biosynthesis: 1, 3
- Aminobenzoate degradation: 1, 1
- Arachidonic acid metabolism: 1, 1
- Zeatin biosynthesis: 1, 1
- N-Glycan biosynthesis: 1, 1
- Xylene degradation: 1, 2
- Biosynthesis of ansamycins: 1, 4

Biomass reaction BIOMASS_REACTION: glycine + L-tyrosine zwitterion + L-aspartate(1-) + L-lysinium(1+) + L-threonine zwitterion + L-isoleucine zwitterion + L-leucine zwitterion + L-valine zwitterion + L-argininium(1+) + L-asparagine zwitterion + glutamate(1-) + L-glutamine zwitterion + L-proline + L-histidine zwitterion + L-alanine zwitterion + L-serine + L-cysteine zwitterion + L-methionine zwitterion + L-phenylalanine + L-tryptophan zwitterion + AMP + GMP(3-) + CMP + UMP(2-) + dAMP + dGMP(2-) + dCMP(2-) + dTMP + glycogen + ATP => ADP + phosphate + biomass